AGORA2 Staphylococcus lugdunensis VCU139: Beta-alanine metabolism
Organism: Staphylococcus lugdunensis VCU139
8 reactions and 15 genes.

1. Aminobutyraldehyde Dehydrogenase (ABUTD), EC 1.2.1.-, 1.2.1.19, 1.2.1.3
   4-Aminobutanal + H2O + NAD+ → 4-Aminobutanoate + 2 H+ + NADH  (cytosol)
   Genes: (SEVCU139_RS04850 or AL499_RS10990 [WP_002492362.1] or SEVCU139_RS08305 or AL499_RS11630 [WP_002492707.1] or AL499_RS08990 [WP_002492505.1]) or (AL499_RS01800 [WP_002492792.1] or SEVCU139_RS08665)
   Rhea 19108; KEGG R02549; MetaNetX MNXR95191

2. 4-Aminobutyraldehyde:nad[c]+ oxidoreductase (ABUTR), EC 1.2.1.3
   4-Aminobutanal + H2O + NADP+ ⇌ 4-Aminobutanoate + 2 H+ + NADPH  (cytosol)
   Genes: SEVCU139_RS04850 or AL499_RS10990 [WP_002492362.1] or SEVCU139_RS08305 or AL499_RS08990 [WP_002492505.1] or AL499_RS11630 [WP_002492707.1]
   MetaNetX MNXR14923

3. Aspartate 1-Decarboxylase (ASP1DC), EC 4.1.1.11, 4.1.1.15
   L-aspartate + H+ → beta-alanine + CO2  (cytosol)
   Genes: SEVCU139_RS00195
   Rhea 19500; KEGG R00489; MetaNetX MNXR96077

4. B-alanine-pyruvate aminotransferase (APATr), EC 2.6.1.18
   beta-alanine + Pyruvate ⇌ L-alanine + 3-oxopropanoate  (cytosol)
   Genes: dat [WP_002458821.1]
   MetaNetX MNXR738

5. N-(D-1-carboxyethyl)-beta-alanine:NAD+ oxidoreductase(beta-alanine-forming) (CEBALAOR)
   beta-Alanopine + H2O + NAD+ ⇌ beta-alanine + H+ + NADH + Pyruvate  (cytosol)
   Genes: SEVCU139_RS07700 or AL499_RS01960 [WP_002459164.1]

6. N-Acetyl-beta-alanine amidohydrolase (NABALAAH)
   H2O + N-Acetyl-beta-alanine ⇌ Acetate + beta-alanine  (cytosol)
   Genes: SEVCU139_RS06395 or nagA [WP_002492447.1]

7. beta-Alanyl-CoA cmmonia-lyase (BACOAAL)
   beta-Alanyl-CoA ⇌ H+ + Ammonium + acryloyl-CoA(4-)  (cytosol)
   Genes: SEVCU139_RS11955 or argH [WP_002493138.1]

8. Beta-Aminopropion Aldehyde:NAD+ Oxidoreductase (BAMPPALDOX)
   beta-Aminopropion aldehyde + H2O + NAD+ → beta-alanine + 2 H+ + NADH  (cytosol)
   Genes: SEVCU139_RS04850 or AL499_RS10990 [WP_002492362.1] or SEVCU139_RS08305 or AL499_RS08990 [WP_002492505.1] or AL499_RS11630 [WP_002492707.1]
   MetaNetX MNXR95891